Naphthalene degradation - Bacillus subtilis subsp. subtilis 6051-HGW
KEGG pathway bsh00626
Organism: Bacillus subtilis subsp. subtilis 6051-HGW (Prokaryotes > Bacteria > Bacilli > Bacillus)
Projected from a reference pathway through KEGG orthologs, so not all of it need apply to this organism.
Class: Metabolism > Xenobiotics biodegradation and metabolism

## Reactions
  1-Hydroxymethylnaphthalene => 1-Naphthaldehyde. 1-Hydroxymethylnaphthalene + NAD+ <=> 1-Naphthaldehyde + NADH + H+ (R06917, EC 1.1.1.1). Catalysed by S-(hydroxymethyl)glutathione dehydrogenase / alcohol dehydrogenase: adhB (BSU6051_26970).
  (2-Naphthyl)methanol => 2-Naphthaldehyde. (2-Naphthyl)methanol + NAD+ <=> 2-Naphthaldehyde + NADH + H+ (R06927, EC 1.1.1.1). Catalysed by S-(hydroxymethyl)glutathione dehydrogenase / alcohol dehydrogenase: adhB.
